One subsystem of Path2Models BMID000000141581, a genome-scale metabolic model of Methanothermobacter thermautotrophicus (strain ATCC 29096 / DSM 1053 / JCM 10044 / NBRC 100330 / Delta H): 1 reaction and 4 genes.
The model assigns no subsystems; reactions are grouped by the KEGG pathway of their KEGG reaction, so a group may be only a fragment of its pathway. Arrows are two-way because the pipeline did not curate directions.

reaction | equation | compartment | EC | gene rule | PMID
R05976_c | Dolichyl diphosphate + MNXM9288 <-> Protein asparagine + MNXM9308 | intracellular | 2.4.99.18 | MTH_RS07775 [MTH1623] or MTH_RS09100 [MTH1898] or MTH_RS09150 [MTH1906] or MTH_RS01945 [MTH420] | -

Genes: MTH_RS07775, MTH_RS09100, MTH_RS09150, MTH_RS01945

Subsystem: Various types of N-glycan biosynthesis